One carbon pool by folate in Eggerthella lenta DSM 2243
Subsystem of 479437.5 (emmamglass/PATHGENN), a genome-scale metabolic model of Eggerthella lenta DSM 2243. It holds 10 reactions and 11 genes.
The model file names no subsystems; reactions are grouped by the subsystem or pathway that their identifiers have in BiGG, VMH, KEGG or MetaCyc, so a group may be only a fragment of its pathway.
Gene identifiers with a prefix, such as ttr:Tter_0694, appear to be sequence matches in KEGG and can belong to other species.

reaction | equation | compartment | EC | gene rule | PMID
rxn02283_c: 5-Formyltetrahydrofolate:L-glutamate N-formiminotransferase | 5-Formyltetrahydrofolate + L-Glutamate -> N-Formyl-L-glutamate + H+ + Tetrahydrofolate | cytosol | 2.1.2.5 | ttr:Tter_0694 | -
rxn30128_c: 10-Formyltetrahydrofolate:L-methionyl-tRNA N-formyltransferase | 10-Formyltetrahydrofolate + L-Methionyl-tRNA <-> Tetrahydrofolate + N-Formylmethionyl-tRNA + H+ | cytosol | 2.1.2.9 | srg:XF24_00311 or ele:Elen_1712 or exm:U719_10860 or eat:EAT1b_2867 | -
rxn31923_c: Formate--Tetrahydrofolate Ligase | ATP + Formate + Tetrahydrofolate <-> ADP + Phosphate + 10-Formyltetrahydrofolate | cytosol | 6.3.4.3 | ele:Elen_2864 | -
rxn35246_c: Methenyltetrahydrofolate Cyclohydrolase | H+ + 10-Formyltetrahydrofolate <-> 5-10-Methenyltetrahydrofolate + H2O | cytosol | 3.5.4.9 | ele:Elen_2861 | -
rxn32777_c: Methylenetetrahydrofolate Dehydrogenase (Nadp+) | NADPH + 5-10-Methenyltetrahydrofolate <-> NADP + 5-10-Methylenetetrahydrofolate | cytosol | 1.5.1.5 | ele:Elen_2861 | -
rxn35346_c: 5-Methyltetrahydrofolate:Nad+ Oxidoreductase | NADH + H+ + 5-10-Methylenetetrahydrofolate <-> NAD + 5-Methyltetrahydrofolate | cytosol | 1.5.1.20 | gpa:GPA_07170 or bbar:RHAL1_02630 | -
rxn31870_c: 5,10-methylenetetrahydrofolate reductase (FADH)-(NADP) | NADPH + H+ + 5-10-Methylenetetrahydrofolate <-> NADP + 5-Methyltetrahydrofolate | cytosol | 1.5.1.20 | gpa:GPA_07170 or bbar:RHAL1_02630 | -
rxn01654_c: 5-Formiminotetrahydrofolate ammonia-lyase (cyclizing) | 5-Formiminotetrahydrofolate + 2 H+ <-> NH3 + 5-10-Methenyltetrahydrofolate | cytosol | 4.3.1.4 | ttr:Tter_0694 | -
rxn35343_c: N2-Formyl-N1-(5-phospho-D-ribosyl)glycinamide formyltransferase | 2 H+ + Tetrahydrofolate + N-Formyl-GAR <-> H2O + 5-10-Methenyltetrahydrofolate + GAR | cytosol | 2.1.2.2 | ele:Elen_0726 | -
rxn32228_c: 5-Formyltetrahydrofolate Cyclo-Ligase | ATP + 5-Formyltetrahydrofolate -> ADP + Phosphate + 5-10-Methenyltetrahydrofolate | cytosol | 6.3.3.2 | ele:Elen_0073 | -